A KEGG organism pathway
Organism: Aromatoleum petrolei (Prokaryotes > Bacteria > Betaproteobacteria > Aromatoleum)
Projected from a reference pathway through KEGG orthologs, so not all of it need apply to this organism.

Reaction sequence 1
(1) IMP => Xanthosine 5'-phosphate. IMP + NAD+ + H2O <=> Xanthosine 5'-phosphate + NADH + H+ (R01130, EC 1.1.1.205). Catalysed by IMP dehydrogenase: guaB (ToN1_47860).
(2) Xanthosine 5'-phosphate => GMP. ATP + Xanthosine 5'-phosphate + Ammonia <=> AMP + Diphosphate + GMP (R01230, EC 6.3.5.2). Catalysed by GMP synthase (glutamine-hydrolysing): guaA (ToN1_47870). Alternatively: ATP + Xanthosine 5'-phosphate + L-Glutamine + H2O <=> AMP + Diphosphate + GMP + L-Glutamate (R01231, EC 6.3.5.2). Catalysed by GMP synthase (glutamine-hydrolysing): guaA.
(3) GMP <=> GDP. ATP + GMP <=> ADP + GDP (R00332, EC 2.7.4.8). Catalysed by guanylate kinase: gmk (ToN1_27660).
(4) GDP <=> GTP. ATP + GDP <=> ADP + GTP (R00330, EC 2.7.4.6). Catalysed by nucleoside-diphosphate kinase: ndk (ToN1_33140).

Reaction sequence 2
(1) UMP <=> UDP. ATP + UMP <=> ADP + UDP (R00158, EC 2.7.4.22). Catalysed by uridylate kinase: pyrH (ToN1_01270).
(2) UDP <=> UTP. ATP + UDP <=> ADP + UTP (R00156, EC 2.7.4.6). Catalysed by nucleoside-diphosphate kinase: ndk.
(3) UTP => CTP. ATP + UTP + Ammonia <=> ADP + Orthophosphate + CTP (R00571, EC 6.3.4.2). Catalysed by CTP synthase: pyrG (ToN1_46490). Alternatively: ATP + UTP + L-Glutamine + H2O <=> ADP + Orthophosphate + CTP + L-Glutamate (R00573, EC 6.3.4.2). Catalysed by CTP synthase: pyrG.
(4) CTP <=> CDP. ATP + CDP <=> ADP + CTP (R00570, EC 2.7.4.6). Catalysed by nucleoside-diphosphate kinase: ndk.

Reaction sequence 3 (genes listed for only part of it)
(1) AMP => IMP. Reaction R00181. No gene is listed for this step.
(2) IMP => Inosine. IMP + H2O <=> Inosine + Orthophosphate (R01126, EC 3.1.3.5). Catalysed by 5'/3'-nucleotidase: surE (ToN1_15000).
(3) From the substrate of step 1: AMP => Adenosine. AMP + H2O <=> Adenosine + Orthophosphate (R00183, EC 3.1.3.5). Catalysed by 5'/3'-nucleotidase: surE.
(4) Adenosine => Inosine. Adenosine + H2O <=> Inosine + Ammonia (R01560, EC 3.5.4.4). Catalysed by purine-nucleoside/S-methyl-5'-thioadenosine phosphorylase / adenosine deaminase: ToN1_37320.
(5) Inosine <=> Hypoxanthine. Inosine + Orthophosphate <=> Hypoxanthine + alpha-D-Ribose 1-phosphate (R01863, EC 2.4.2.1). Catalysed by purine-nucleoside/S-methyl-5'-thioadenosine phosphorylase / adenosine deaminase: ToN1_37320; purine/pyrimidine-nucleoside phosphorylase: ppnP (ToN1_36690).
(6) Hypoxanthine => Xanthine. Hypoxanthine + NAD+ + H2O <=> Xanthine + NADH + H+ (R01768, EC 1.17.1.4). Catalysed by xanthine dehydrogenase small subunit: xdhA (ToN1_12650); xanthine dehydrogenase large subunit: xdhB (ToN1_12640).
(7) Xanthine => Urate. Xanthine + NAD+ + H2O <=> Urate + NADH + H+ (R02103, EC 1.17.1.4). Catalysed by xanthine dehydrogenase small subunit: xdhA; xanthine dehydrogenase large subunit: xdhB.

Reaction sequence 4
(1) IMP => N6-(1,2-Dicarboxyethyl)-AMP. GTP + IMP + L-Aspartate <=> GDP + Orthophosphate + N6-(1,2-Dicarboxyethyl)-AMP (R01135, EC 6.3.4.4). Catalysed by adenylosuccinate synthase: purA (ToN1_33290).
(2) N6-(1,2-Dicarboxyethyl)-AMP => AMP. N6-(1,2-Dicarboxyethyl)-AMP <=> Fumarate + AMP (R01083, EC 4.3.2.2). Catalysed by adenylosuccinate lyase: purB (ToN1_16920).
(3) AMP <=> ADP. ATP + AMP <=> 2 ADP (R00127, EC 2.7.4.3). Catalysed by adenylate kinase: adk (ToN1_36580).
(4) ADP <=> ATP. ATP + NDP <=> ADP + Nucleoside triphosphate (R00331, EC 2.7.4.6). Catalysed by nucleoside-diphosphate kinase: ndk.

Reaction sequence 5
(1) GMP => Guanosine. GMP + H2O <=> Guanosine + Orthophosphate (R01227, EC 3.1.3.5). Catalysed by 5'/3'-nucleotidase: surE.
(2) Guanosine <=> Guanine. Guanosine + Orthophosphate <=> Guanine + alpha-D-Ribose 1-phosphate (R02147, EC 2.4.2.1). Catalysed by purine-nucleoside/S-methyl-5'-thioadenosine phosphorylase / adenosine deaminase: ToN1_37320; purine/pyrimidine-nucleoside phosphorylase: ppnP.
(3) Guanine => Xanthine. Guanine + H2O <=> Xanthine + Ammonia (R01676, EC 3.5.4.3). Catalysed by guanine deaminase: guaD1 (ToN1_12620), guaD2 (ToN1_36260).
(4) Xanthine => Urate. Reaction R02103 (xdhA, xdhB), as in step 7 of reaction sequence 3.

Reaction sequence 6
(1) ADP => dADP. dADP + Thioredoxin disulfide + H2O <=> Thioredoxin + ADP (R02017, EC 1.17.4.1). Catalysed by ribonucleoside-diphosphate reductase alpha chain: ToN1_38200.
(2) dADP <=> dATP. ATP + dADP <=> ADP + dATP (R01137, EC 2.7.4.6). Catalysed by nucleoside-diphosphate kinase: ndk.
(3) New starting compound: GDP => dGDP. dGDP + Thioredoxin disulfide + H2O <=> GDP + Thioredoxin (R02019, EC 1.17.4.1). Catalysed by ribonucleoside-diphosphate reductase alpha chain: ToN1_38200.
(4) dGDP <=> dGTP. ATP + dGDP <=> ADP + dGTP (R01857, EC 2.7.4.6). Catalysed by nucleoside-diphosphate kinase: ndk.
(5) New starting compound: CDP => dCDP. dCDP + Thioredoxin disulfide + H2O <=> Thioredoxin + CDP (R02024, EC 1.17.4.1). Catalysed by ribonucleoside-diphosphate reductase alpha chain: ToN1_38200.
(6) dCDP <=> dCTP. ATP + dCDP <=> ADP + dCTP (R02326, EC 2.7.4.6). Catalysed by nucleoside-diphosphate kinase: ndk.
(7) New starting compound: UDP <=> dUDP. dUDP + Thioredoxin disulfide + H2O <=> Thioredoxin + UDP (R02018, EC 1.17.4.1). Catalysed by ribonucleoside-diphosphate reductase alpha chain: ToN1_38200.
(8) dUDP <=> dUTP. ATP + dUDP <=> ADP + dUTP (R02331, EC 2.7.4.6). Catalysed by nucleoside-diphosphate kinase: ndk.

Reaction sequence 7
(1) UDP <=> dUDP. Reaction R02018 (ToN1_38200), as in step 7 of reaction sequence 6.
(2) dUDP <=> dUTP. Reaction R02331 (ndk), as in step 8 of reaction sequence 6.
(3) dUTP => dUMP. dUTP + H2O <=> dUMP + Diphosphate (R02100, EC 3.6.1.23). Catalysed by dUTP diphosphatase: dut (ToN1_11160).
(4) dUMP => dTMP. dUMP + 5,10-Methylenetetrahydrofolate <=> Dihydrofolate + dTMP (R02101, EC 2.1.1.45). Catalysed by thymidylate synthase: thyA (ToN1_10260).
(5) dTMP => dTDP. ATP + dTMP <=> ADP + dTDP (R02094, EC 2.7.4.9). Catalysed by dTMP kinase: tmk (ToN1_39710).
(6) dTDP <=> dTTP. ATP + dTDP <=> ADP + dTTP (R02093, EC 2.7.4.6). Catalysed by nucleoside-diphosphate kinase: ndk.

Further reactions
  AMP => Adenine. AMP + H2O <=> Adenine + D-Ribose 5-phosphate (R00182, EC 3.2.2.4). Catalysed by pyrimidine/purine-5'-nucleotide nucleosidase: ToN1_45400.
  Adenine <=> AMP. AMP + Diphosphate <=> Adenine + 5-Phospho-alpha-D-ribose 1-diphosphate (R00190, EC 2.4.2.7). Catalysed by adenine phosphoribosyltransferase: apt (ToN1_33470).
  Hypoxanthine => IMP. IMP + Diphosphate <=> Hypoxanthine + 5-Phospho-alpha-D-ribose 1-diphosphate (R01132, EC 2.4.2.8). Catalysed by hypoxanthine phosphoribosyltransferase: ToN1_22710, ToN1_33460.
  dGTP => Deoxyguanosine. dGTP + H2O <=> Deoxyguanosine + Triphosphate (R01856, EC 3.1.5.1). Catalysed by dGTPase: ToN1_21330.
  dGMP => Deoxyguanosine. dGMP + H2O <=> Deoxyguanosine + Orthophosphate (R01968, EC 3.1.3.5, 3.1.3.89). Catalysed by 5'/3'-nucleotidase: surE; 5'-nucleotidase: ToN1_08120.
  Guanine => GMP. GMP + Diphosphate <=> Guanine + 5-Phospho-alpha-D-ribose 1-diphosphate (R01229, EC 2.4.2.8). Catalysed by hypoxanthine phosphoribosyltransferase: ToN1_22710, ToN1_33460.
  dGMP <=> dGDP. ATP + dGMP <=> ADP + dGDP (R02090, EC 2.7.4.8). Catalysed by guanylate kinase: gmk.
  CMP => Cytosine. CMP + H2O <=> Cytosine + D-Ribose 5-phosphate (R00510, EC 3.2.2.10). Catalysed by pyrimidine/purine-5'-nucleotide nucleosidase: ToN1_45400.
  Uracil => UMP. UMP + Diphosphate <=> Uracil + 5-Phospho-alpha-D-ribose 1-diphosphate (R00966, EC 2.4.2.9). Catalysed by uracil phosphoribosyltransferase: upp (ToN1_22700); pyrimidine operon attenuation protein / uracil phosphoribosyltransferase: ToN1_08810, ToN1_18030.
  UMP => Uridine. UMP + H2O <=> Uridine + Orthophosphate (R00963, EC 3.1.3.5). Catalysed by 5'/3'-nucleotidase: surE.
  UMP => Uracil. UMP + H2O <=> Uracil + D-Ribose 5-phosphate (R12955, EC 3.2.2.10). Catalysed by pyrimidine/purine-5'-nucleotide nucleosidase: ToN1_45400.
  Uridine <=> Uracil. Uridine + Orthophosphate <=> Uracil + alpha-D-Ribose 1-phosphate (R01876, EC 2.4.2.2). Catalysed by purine/pyrimidine-nucleoside phosphorylase: ppnP.
  CMP => Cytidine. CMP + H2O <=> Cytidine + Orthophosphate (R00511, EC 3.1.3.5). Catalysed by 5'/3'-nucleotidase: surE.
  Cytidine <=> Cytosine. Cytidine + Orthophosphate <=> Cytosine + alpha-D-Ribose 1-phosphate (R02296, EC 2.4.2.2). Catalysed by purine/pyrimidine-nucleoside phosphorylase: ppnP.
  dCTP => dCMP. dCTP + H2O <=> dCMP + Diphosphate (R01668, EC 3.6.1.12). Catalysed by dCTP diphosphatase: ToN1_49610.
  dUMP => dUDP. ATP + dUMP <=> ADP + dUDP (R02098, EC 2.7.4.9). Catalysed by dTMP kinase: tmk.
  dUMP => Deoxyuridine. dUMP + H2O <=> Deoxyuridine + Orthophosphate (R02102, EC 3.1.3.5, 3.1.3.89). Catalysed by 5'/3'-nucleotidase: surE; 5'-nucleotidase: ToN1_08120.
  dCMP => Deoxycytidine. dCMP + H2O <=> Deoxycytidine + Orthophosphate (R01664, EC 3.1.3.5, 3.1.3.89). Catalysed by 5'/3'-nucleotidase: surE; 5'-nucleotidase: ToN1_08120.
  dCTP => dUTP. dCTP + H2O <=> dUTP + Ammonia (R02325, EC 3.5.4.13). Catalysed by dCTP deaminase: dcd (ToN1_10290).
  dTMP => Thymidine. dTMP + H2O <=> Thymidine + Orthophosphate (R01569, EC 3.1.3.5, 3.1.3.89). Catalysed by 5'/3'-nucleotidase: surE; 5'-nucleotidase: ToN1_08120.
  dTMP => Thymine. dTMP + H2O <=> Thymine + 2-Deoxy-D-ribose 1-phosphate (R12956, EC 3.2.2.10). Catalysed by pyrimidine/purine-5'-nucleotide nucleosidase: ToN1_45400.
  Thymidine <=> Thymine. Thymidine + Orthophosphate <=> Thymine + 2-Deoxy-D-ribose 1-phosphate (R01570, EC 2.4.2.2). Catalysed by purine/pyrimidine-nucleoside phosphorylase: ppnP.
  dTTP => dTMP. dTTP + H2O <=> dTMP + Diphosphate (R11323, EC 3.6.1.-). Catalysed by nucleoside triphosphate pyrophosphatase: ToN1_30580.
  Adenosine <=> AMP. ATP + Adenosine <=> ADP + AMP (R00185, EC 2.7.1.20). Catalysed by adenosine kinase: ToN1_17330.
  Adenosine <=> Adenine. Adenosine + Orthophosphate <=> Adenine + alpha-D-Ribose 1-phosphate (R01561, EC 2.4.2.1). Catalysed by purine-nucleoside/S-methyl-5'-thioadenosine phosphorylase / adenosine deaminase: ToN1_37320; purine/pyrimidine-nucleoside phosphorylase: ppnP.
  Xanthine => Xanthosine 5'-phosphate. Xanthosine 5'-phosphate + Diphosphate <=> Xanthine + 5-Phospho-alpha-D-ribose 1-diphosphate (R02142, EC 2.4.2.8). Catalysed by hypoxanthine phosphoribosyltransferase: ToN1_22710, ToN1_33460.
  Xanthosine 5'-phosphate => Xanthosine. Xanthosine 5'-phosphate + H2O <=> Xanthosine + Orthophosphate (R02719, EC 3.1.3.5). Catalysed by 5'/3'-nucleotidase: surE.
  Xanthosine <=> Xanthine. Xanthosine + Orthophosphate <=> Xanthine + alpha-D-Ribose 1-phosphate (R02297, EC 2.4.2.1). Catalysed by purine/pyrimidine-nucleoside phosphorylase: ppnP.
  UTP => UMP. UTP + H2O <=> UMP + Diphosphate (R00662, EC 3.6.1.-). Catalysed by nucleoside triphosphate pyrophosphatase: ToN1_30580; UTP pyrophosphatase: ToN1_43370.
  CTP => CMP. CTP + H2O <=> CMP + Diphosphate (R00515, EC 3.6.1.-). Catalysed by nucleoside triphosphate pyrophosphatase: ToN1_30580.
  XTP => Xanthosine 5'-phosphate. XTP + H2O <=> Xanthosine 5'-phosphate + Diphosphate (R02720, EC 3.6.1.66). Catalysed by XTP/dITP diphosphohydrolase: ToN1_23580.
  dIDP <=> dITP. ATP + dIDP <=> ADP + dITP (R03530, EC 2.7.4.6). Catalysed by nucleoside-diphosphate kinase: ndk.
  dITP => 2'-Deoxyinosine 5'-phosphate. dITP + H2O <=> 2'-Deoxyinosine 5'-phosphate + Diphosphate (R03531, EC 3.6.1.66). Catalysed by XTP/dITP diphosphohydrolase: ToN1_23580.
  2'-Deoxyinosine 5'-phosphate => Deoxyinosine. 2'-Deoxyinosine 5'-phosphate + H2O <=> Deoxyinosine + Orthophosphate (R12958, EC 3.1.3.5, 3.1.3.89). Catalysed by 5'/3'-nucleotidase: surE; 5'-nucleotidase: ToN1_08120.
  IDP <=> ITP. ATP + IDP <=> ADP + ITP (R00722, EC 2.7.4.6). Catalysed by nucleoside-diphosphate kinase: ndk.
  dAMP <=> dADP. ATP + dAMP <=> ADP + dADP (R01547, EC 2.7.4.3). Catalysed by adenylate kinase: adk.
  dAMP => Deoxyadenosine. dAMP + H2O <=> Deoxyadenosine + Orthophosphate (R02088, EC 3.1.3.5, 3.1.3.89). Catalysed by 5'/3'-nucleotidase: surE; 5'-nucleotidase: ToN1_08120.

Name of this pathway: Nucleotide metabolism - Aromatoleum petrolei
KEGG pathway apet01232
Class: Pathway map

Modules complete in this genome
  Adenine ribonucleotide biosynthesis, IMP => ADP,ATP (M00049)
  Guanine ribonucleotide biosynthesis, IMP => GDP,GTP (M00050)
  Pyrimidine ribonucleotide biosynthesis, UMP => UDP/UTP,CDP/CTP (M00052)
  Guanine ribonucleotide degradation, GMP => Urate (M00959)
  Adenine ribonucleotide degradation, AMP => Urate (M00958)
